One subsystem of AGORA2 Escherichia coli O104 H4 str 11 02033 1, a genome-scale metabolic model of Escherichia coli O104 H4 str 11 02033 1, version 2.01: 33 reactions and 53 genes.

1. Alditol:NADP+ 1-oxidoreductase
   Glycitol + NADP+ <=> Aldose + H+ + NADPH  (cytosol)
   Genes: WP_001058807.1

2. Alditol:NAD+ 1-oxidoreductase
   Glycitol + NAD+ <=> Aldose + H+ + NADH  (cytosol)
   Genes: WP_001058807.1

3. alpha-D-Glucose:NADP+ 1-oxidoreductase
   NADP+ + D-glucitol <=> D-glucose + H+ + NADPH  (cytosol)
   Genes: WP_001058807.1

4. xylose isomerase, EC 5.3.1.5
   D-glucose <=> D-Fructose  (cytosol)
   Genes: (BAE60_RS10890 or WP_001149592.1) or (WP_000789986.1 or BAE60_RS13705)
   MetaNetX MNXR93649

5. D-Fructose 2-phosphate phosphatase
   beta-D-Fructose 2-phosphate + H2O <=> D-Fructose + H+ + phosphate  (cytosol)
   Genes: WP_001299673.1

6. Hexokinase (D-Fructose:ATP), EC 2.7.1.1, 2.7.1.4
   ATP + D-Fructose => ADP + D-Fructose 6-phosphate + H+  (cytosol)
   KEGG R00867; MetaNetX MNXR100614

7. ADP:D-fructose-6-phosphate 1-phosphotransferase
   ADP + D-Fructose 6-phosphate <=> AMP + D-Fructose 1,6-bisphosphate + H+  (cytosol)
   Genes: BAE60_RS12210 or WP_000350265.1 or BAE60_RS15770 or WP_001300603.1 or WP_000160872.1

8. mannitol-1-phosphate 5-dehydrogenase, EC 1.1.1.17
   D-Mannitol 1-phosphate + NAD+ <=> D-Fructose 6-phosphate + H+ + NADH  (cytosol)
   Genes: (WP_071524575.1 or WP_071525581.1 or BAE60_RS11085 or WP_071589002.1 or WP_000645424.1) or (BAE60_RS11085 or WP_071589002.1 or WP_000645424.1 or WP_071525581.1 or WP_071524575.1)
   MetaNetX MNXR83262

9. Mannose-6-Phosphate Isomerase, EC 5.3.1.8
   D-Mannose 6-phosphate <=> D-Fructose 6-phosphate  (cytosol)
   Genes: BAE60_RS26560 or BAE60_RS15395 or WP_001170701.1
   KEGG R01819; MetaNetX MNXR101382

10. sorbitol-6-phosphate dehydrogenase, EC 1.1.1.140
   NAD+ + D-Sorbitol 6-phosphate <=> D-Fructose 6-phosphate + H+ + NADH  (cytosol)
   Genes: BAE60_RS03550 or BAE60_RS03550
   MetaNetX MNXR84172

11. Ketohexokinase, EC 2.7.1.3
   ATP + D-Fructose => ADP + D-Fructose 1-phosphate + H+  (cytosol)
   Genes: BAE60_RS13430
   Rhea 18148; KEGG R00866; MetaNetX MNXR100936

12. D-Fructose 1-Phosphate D-Glyceraldehyde-3-Phosphate-Lyase, EC 4.1.2.13
   D-Fructose 1-phosphate <=> Dihydroxyacetone phosphate + D-Glyceraldehyde  (cytosol)
   Genes: BAE60_RS04785
   Rhea 30854; KEGG R02568; MetaNetX MNXR99460

13. L-fuculose 1-phosphate aldolase, EC 4.1.2.17
   L-Fuculose 1-phosphate <=> Dihydroxyacetone phosphate + (S)-lactaldehyde  (cytosol)
   Genes: BAE60_RS04090 or BAE60_RS08515
   MetaNetX MNXR82812

14. Rhamnulose-1-phosphate aldolase, EC 4.1.2.19
   L-Rhamnulose 1-phosphate <=> Dihydroxyacetone phosphate + (S)-lactaldehyde  (cytosol)
   Genes: BAE60_RS13010 or WP_001179764.1
   MetaNetX MNXR84117

15. Triokinase, EC 2.7.1.28
   ATP + D-Glyceraldehyde => ADP + Glyceraldehyde 3-phosphate + H+  (cytosol)
   Genes: BAE60_RS19140 or WP_001299416.1 or WP_000706355.1
   KEGG R01059; MetaNetX MNXR104940

16. alpha-D-mannosyl-3-phosphoglycerate phosphohydrolase
   2-(alpha-D-Mannosyl)-3-phosphoglycerate + H2O <=> H+ + 2(alpha-D-Mannosyl)-D-glycerate + phosphate  (cytosol)
   Genes: WP_000213425.1

17. ATP:erythritol 4-phosphotransferase
   ATP + Erythritol <=> ADP + D-Erythritol 4-phosphate  (cytosol)
   Genes: BAE60_RS13135 or WP_000136788.1

18. Fructose-2, 6-Bisphosphate 2-Phosphatase, EC 3.1.3.46
   beta-D-fructofuranose 2,6-bisphosphate(4-) + H2O => D-Fructose 6-phosphate + phosphate  (cytosol)
   Genes: BAE60_RS18980
   KEGG R02731; MetaNetX MNXR99466

19. L-fucose isomerase, EC 5.3.1.25
   L-fucose <=> L-fuculose  (cytosol)
   Genes: WP_000724173.1 or BAE60_RS04100
   MetaNetX MNXR2192

20. L-fuculokinase, EC 2.7.1.51
   ATP + L-fuculose => ADP + L-Fuculose 1-phosphate + H+  (cytosol)
   Genes: BAE60_RS04105 or WP_000808376.1
   MetaNetX MNXR2193

21. Fucokinase, EC 2.7.1.52
   ATP + L-fucose => ADP + L-Fucose 1-phosphate + H+  (cytosol)
   Genes: BAE60_RS27165 or WP_000091263.1
   MetaNetX MNXR99595

22. Hexokinase (D-Mannose:ATP), EC 2.7.1.1, 2.7.1.7
   ATP + D-Mannose => ADP + H+ + D-Mannose 6-phosphate  (cytosol)
   Rhea 11031; KEGG R01326; MetaNetX MNXR95795

23. Phosphomannomutase, EC 5.4.2.8
   D-Mannose 1-phosphate <=> D-Mannose 6-phosphate  (cytosol)
   Genes: BAE60_RS26555
   Rhea 11143; KEGG R01818; MetaNetX MNXR101729

24. Mannose-1-Phosphate Guanylyltransferase (GDP), EC 2.7.7.22
   GDP + H+ + D-Mannose 1-phosphate => GDP-alpha-D-mannose(2-) + phosphate  (cytosol)
   Genes: BAE60_RS26560 or BAE60_RS26560
   Rhea 12908; KEGG R00883; MetaNetX MNXR101376

25. GDP-D-Mannose Dehydratase, EC 4.2.1.47
   GDP-alpha-D-mannose(2-) => GDP-4-dehydro-6-deoxy-alpha-D-mannose(2-) + H2O  (cytosol)
   Genes: WP_000048190.1 or BAE60_RS26580
   Rhea 23823; KEGG R00888; MetaNetX MNXR100377

26. GDP-L-Fucose Synthase, EC 1.1.1.271
   GDP-4-dehydro-6-deoxy-alpha-D-mannose(2-) + H+ + NADPH => GDP-L-fucose(2-) + NADP+  (cytosol)
   Genes: BAE60_RS26575
   Rhea 18888; KEGG R05692; MetaNetX MNXR100108

27. Alpha-galactosidase (EC 3.2.1.22)
   H2O + mannotriose (beta-1,4) <=> D-Galactose + Melibiose  (cytosol)
   Genes: BAE60_RS14185
   MetaNetX MNXR79744

28. mannitol 1 phosphatase
   H2O + D-Mannitol 1-phosphate => D-Mannitol + phosphate  (cytosol)
   Genes: BAE60_RS21770
   MetaNetX MNXR33003

29. L-rhamnose isomerase, EC 5.3.1.14
   L-Rhamnose <=> L-Rhamnulose  (cytosol)
   Genes: (BAE60_RS13015 or WP_001325794.1) or (WP_001325794.1 or BAE60_RS13015)
   MetaNetX MNXR4630

30. rhamnulokinase, EC 2.7.1.5
   ATP + L-Rhamnulose => ADP + H+ + L-Rhamnulose 1-phosphate  (cytosol)
   Genes: BAE60_RS13020 or WP_000144117.1
   MetaNetX MNXR4631

31. salicylaldehyde:NAD+ oxidoreductase
   H2O + NAD+ + Salicylaldehyde <=> 2 H+ + NADH + Salicylic acid, o-Hydroxybenzoic acid  (cytosol)
   Genes: WP_000799956.1 or BAE60_RS10015 or WP_001289162.1

32. L-sorbose 1-phosphate reductase, EC 1.1.1.-
   NADPH + L-Sorbose 1-phosphate <=> NADP+ + D-Sorbitol 6-phosphate  (cytosol)
   Genes: WP_000853221.1
   MetaNetX MNXR59462

33. Xylitol:NADP+ oxidoreductase, EC 1.1.1.179
   NADP+ + xylitol <=> H+ + NADPH + aldehydo-D-xylose  (cytosol)
   Genes: WP_001058807.1

Subsystem: Fructose and mannose metabolism